One subsystem of MAG1 (Sahak212/metabolic_models), a genome-scale metabolic model of an organism or community that the file does not name: 16 reactions and 22 genes.

reaction | equation | compartment | EC | gene rule | PMID
ATP phosphohydrolase (protein-secreting) | H2O + ATP -> H+ + ADP + Phosphate | cytosol | 7.6.2.2, 3.6.3.44 | (gnl_Prokka_MAG1_2_651188_649491 and (gnl_Prokka_MAG1_2_649444_648623 or gnl_Prokka_MAG1_2_648529_648083)) or gnl_Prokka_MAG1_2_2340914_2339175 or gnl_Prokka_MAG1_2_1396673_1398268 or gnl_Prokka_MAG1_2_252929_254644 or gnl_Prokka_MAG1_2_593463_594233 or gnl_Prokka_MAG1_2_75781_76536 or gnl_Prokka_MAG1_2_1633705_1632641 or gnl_Prokka_MAG1_2_1855106_1856044 or gnl_Prokka_MAG1_2_1643578_1642508 or gnl_Prokka_MAG1_2_671776_672822 or gnl_Prokka_MAG1_2_1854165_1855076 or gnl_Prokka_MAG1_2_2092457_2091567 or gnl_Prokka_MAG1_2_2383284_2384222 or gnl_Prokka_MAG1_2_2384218_2384988 or gnl_Prokka_MAG1_2_1266027_1266935 or gnl_Prokka_MAG1_2_343070_344260 or gnl_Prokka_MAG1_2_1593229_1592537 | -
ATP:2'-deoxy-5-hydroxymethylcytidine-5'-diphosphate phosphotransferase | ATP + 2'-Deoxy-5-hydroxymethylcytidine-5'-diphosphate <-> ADP + 2'-Deoxy-5-hydroxymethylcytidine-5'-triphosphate | cytosol | 2.7.4.6 | gnl_Prokka_MAG1_2_2470570_2470124 | -
ATP:UDP phosphotransferase | ATP + UDP <-> ADP + UTP | cytosol | 2.7.4.6 | gnl_Prokka_MAG1_2_2470570_2470124 | -
ATP:GDP phosphotransferase | ATP + GDP <-> ADP + GTP | cytosol | 2.7.4.6 | gnl_Prokka_MAG1_2_2470570_2470124 | -
ATP:nucleoside-diphosphate phosphotransferase | ATP + NDP <-> ADP + NTP | cytosol | 2.7.4.6 | gnl_Prokka_MAG1_2_2470570_2470124 | -
ATP:CDP phosphotransferase | ATP + CDP <-> ADP + CTP | cytosol | 2.7.4.6 | gnl_Prokka_MAG1_2_2470570_2470124 | -
ATP:IDP phosphotransferase | ATP + IDP <-> ADP + ITP | cytosol | 2.7.4.6 | gnl_Prokka_MAG1_2_2470570_2470124 | -
ATP:dADP phosphotransferase | ATP + dADP <-> ADP + dATP | cytosol | 2.7.4.6 | gnl_Prokka_MAG1_2_2470570_2470124 | -
ATP:dGDP phosphotransferase | ATP + dGDP <-> ADP + dGTP | cytosol | 2.7.4.6 | gnl_Prokka_MAG1_2_2470570_2470124 | -
ATP:dTMP phosphotransferase | H+ + ATP + dTMP <-> ADP + dTDP | cytosol | 2.7.4.12, 2.7.4.13, 2.7.4.9 | gnl_Prokka_MAG1_2_1743307_1743882 | -
ATP:dTDP phosphotransferase | ATP + dTDP <-> ADP + TTP | cytosol | 2.7.4.6 | gnl_Prokka_MAG1_2_2470570_2470124 | -
ATP:dCDP phosphotransferase | ATP + dCDP <-> ADP + dCTP | cytosol | 2.7.4.6 | gnl_Prokka_MAG1_2_2470570_2470124 | -
dCTP aminohydrolase (dUMP-forming) | 2 H2O + dCTP -> H+ + NH3 + PPi + dUMP | cytosol | 3.5.4.30 | gnl_Prokka_MAG1_2_2107953_2108513 | -
ATP:dUMP phosphotransferase | H+ + ATP + dUMP <-> ADP + dUDP | cytosol | 2.7.4.12, 2.7.4.13, 2.7.4.9 | gnl_Prokka_MAG1_2_1743307_1743882 | -
ATP:dUDP phosphotransferase | ATP + dUDP <-> ADP + dUTP | cytosol | 2.7.4.6 | gnl_Prokka_MAG1_2_2470570_2470124 | -
ATP:dIDP phosphotransferase | ATP + dIDP <-> ADP + dITP | cytosol | 2.7.4.6 | gnl_Prokka_MAG1_2_2470570_2470124 | -

Genes: gnl_Prokka_MAG1_2_651188_649491, gnl_Prokka_MAG1_2_649444_648623, gnl_Prokka_MAG1_2_648529_648083, gnl_Prokka_MAG1_2_2340914_2339175, gnl_Prokka_MAG1_2_1396673_1398268, gnl_Prokka_MAG1_2_252929_254644, gnl_Prokka_MAG1_2_593463_594233, gnl_Prokka_MAG1_2_75781_76536, gnl_Prokka_MAG1_2_1633705_1632641, gnl_Prokka_MAG1_2_1855106_1856044, gnl_Prokka_MAG1_2_1643578_1642508, gnl_Prokka_MAG1_2_671776_672822, gnl_Prokka_MAG1_2_1854165_1855076, gnl_Prokka_MAG1_2_2092457_2091567, gnl_Prokka_MAG1_2_2383284_2384222, gnl_Prokka_MAG1_2_2384218_2384988, gnl_Prokka_MAG1_2_1266027_1266935, gnl_Prokka_MAG1_2_343070_344260, gnl_Prokka_MAG1_2_1593229_1592537, gnl_Prokka_MAG1_2_2470570_2470124, gnl_Prokka_MAG1_2_1743307_1743882, gnl_Prokka_MAG1_2_2107953_2108513

Subsystem: pyrimidine deoxyribonucleotides de novo biosynthesis IV